Pathway: Metabolic pathways - Telopea speciosissima (New South Wales waratah) (part 1 of 14)
KEGG pathway tss01100
Organism: Telopea speciosissima (New South Wales waratah) (Eukaryotes > Plants > Eudicots > Protea family)
The steps and any description are KEGG's general ones. This genome's genes are matched to them by orthology.
Class: Pathway map

Fatty acid biosynthesis, elongation (module M00083, complete in this genome):
(1) Acetyl-[acyl-carrier protein] + Malonyl-[acyl-carrier protein] <=> Acetoacetyl-[acp]. Acetyl-[acyl-carrier protein] + Malonyl-[acyl-carrier protein] <=> Acetoacetyl-[acp] + CO2 + Acyl-carrier protein (R04355, EC 2.3.1.179). Catalysed by 3-oxoacyl-[acyl-carrier-protein] synthase II: 122642293, 122656212, 122658437, 122658438, 122661244, 122661245, 122664135, 122668018, 122668308.
(2) Acetoacetyl-[acp] <=> (3R)-3-Hydroxybutanoyl-[acyl-carrier protein]. (3R)-3-Hydroxybutanoyl-[acyl-carrier protein] + NADP+ <=> Acetoacetyl-[acp] + NADPH + H+ (R04533, EC 1.1.1.100). Catalysed by 3-oxoacyl-[acyl-carrier protein] reductase: 122639671, 122641572, 122641636, 122645927, 122651383.
(3) (3R)-3-Hydroxybutanoyl-[acyl-carrier protein] <=> But-2-enoyl-[acyl-carrier protein]. (3R)-3-Hydroxybutanoyl-[acyl-carrier protein] <=> But-2-enoyl-[acyl-carrier protein] + H2O (R04428, EC 4.2.1.59). Catalysed by 3-hydroxyacyl-[acyl-carrier-protein] dehydratase: 122648710.
(4) But-2-enoyl-[acyl-carrier protein] <=> Butyryl-[acp]. Butyryl-[acp] + NAD+ <=> But-2-enoyl-[acyl-carrier protein] + NADH + H+ (R04429, EC 1.3.1.9). Catalysed by enoyl-[acyl-carrier protein] reductase I: 122642983, 122643124. Alternatively: Butyryl-[acp] + NADP+ <=> But-2-enoyl-[acyl-carrier protein] + NADPH + H+ (R04430, EC 1.3.1.10, 1.3.1.-). Catalysed by enoyl-[acyl-carrier protein] reductase I: 122642983, 122643124; mitochondrial enoyl-[acyl-carrier protein] reductase / trans-2-enoyl-CoA reductase: 122648422.
(5) Butyryl-[acp] + Malonyl-[acyl-carrier protein] <=> 3-Oxohexanoyl-[acp]. Butyryl-[acp] + Malonyl-[acyl-carrier protein] <=> 3-Oxohexanoyl-[acp] + CO2 + Acyl-carrier protein (R04952, EC 2.3.1.179). Catalysed by 3-oxoacyl-[acyl-carrier-protein] synthase II: 122642293, 122656212, 122658437, 122658438, 122661244, 122661245, 122664135, 122668018, 122668308.
(6) 3-Oxohexanoyl-[acp] <=> (3R)-3-Hydroxyhexanoyl-[acyl-carrier protein]. (3R)-3-Hydroxyhexanoyl-[acyl-carrier protein] + NADP+ <=> 3-Oxohexanoyl-[acp] + NADPH + H+ (R04953, EC 1.1.1.100). Catalysed by 3-oxoacyl-[acyl-carrier protein] reductase: 122639671, 122641572, 122641636, 122645927, 122651383.
(7) (3R)-3-Hydroxyhexanoyl-[acyl-carrier protein] <=> trans-Hex-2-enoyl-[acp]. (3R)-3-Hydroxyhexanoyl-[acyl-carrier protein] <=> trans-Hex-2-enoyl-[acp] + H2O (R04954, EC 4.2.1.59). Catalysed by 3-hydroxyacyl-[acyl-carrier-protein] dehydratase: 122648710.
(8) trans-Hex-2-enoyl-[acp] <=> Hexanoyl-[acp]. Hexanoyl-[acp] + NAD+ <=> trans-Hex-2-enoyl-[acp] + NADH + H+ (R04955, EC 1.3.1.9). Catalysed by enoyl-[acyl-carrier protein] reductase I: 122642983, 122643124. Alternatively: Hexanoyl-[acp] + NADP+ <=> trans-Hex-2-enoyl-[acp] + NADPH + H+ (R04956, EC 1.3.1.10, 1.3.1.-). Catalysed by enoyl-[acyl-carrier protein] reductase I: 122642983, 122643124; mitochondrial enoyl-[acyl-carrier protein] reductase / trans-2-enoyl-CoA reductase: 122648422.
(9) Hexanoyl-[acp] + Malonyl-[acyl-carrier protein] <=> 3-Oxooctanoyl-[acp]. Hexanoyl-[acp] + Malonyl-[acyl-carrier protein] <=> 3-Oxooctanoyl-[acp] + CO2 + Acyl-carrier protein (R04957, EC 2.3.1.179). Catalysed by 3-oxoacyl-[acyl-carrier-protein] synthase II: 122642293, 122656212, 122658437, 122658438, 122661244, 122661245, 122664135, 122668018, 122668308.
(10) 3-Oxooctanoyl-[acp] <=> (3R)-3-Hydroxyoctanoyl-[acyl-carrier protein]. (3R)-3-Hydroxyoctanoyl-[acyl-carrier protein] + NADP+ <=> 3-Oxooctanoyl-[acp] + NADPH + H+ (R04536, EC 1.1.1.100). Catalysed by 3-oxoacyl-[acyl-carrier protein] reductase: 122639671, 122641572, 122641636, 122645927, 122651383.
(11) (3R)-3-Hydroxyoctanoyl-[acyl-carrier protein] <=> trans-Oct-2-enoyl-[acp]. (3R)-3-Hydroxyoctanoyl-[acyl-carrier protein] <=> trans-Oct-2-enoyl-[acp] + H2O (R04537, EC 4.2.1.59). Catalysed by 3-hydroxyacyl-[acyl-carrier-protein] dehydratase: 122648710.
(12) trans-Oct-2-enoyl-[acp] <=> Octanoyl-[acp]. Octanoyl-[acp] + NAD+ <=> trans-Oct-2-enoyl-[acp] + NADH + H+ (R04958, EC 1.3.1.9). Catalysed by enoyl-[acyl-carrier protein] reductase I: 122642983, 122643124. Alternatively: Octanoyl-[acp] + NADP+ <=> trans-Oct-2-enoyl-[acp] + NADPH + H+ (R04959, EC 1.3.1.10, 1.3.1.-). Catalysed by enoyl-[acyl-carrier protein] reductase I: 122642983, 122643124; mitochondrial enoyl-[acyl-carrier protein] reductase / trans-2-enoyl-CoA reductase: 122648422.
(13) Octanoyl-[acp] + Malonyl-[acyl-carrier protein] <=> 3-Oxodecanoyl-[acp]. Octanoyl-[acp] + Malonyl-[acyl-carrier protein] <=> 3-Oxodecanoyl-[acp] + CO2 + Acyl-carrier protein (R04960, EC 2.3.1.179). Catalysed by 3-oxoacyl-[acyl-carrier-protein] synthase II: 122642293, 122656212, 122658437, 122658438, 122661244, 122661245, 122664135, 122668018, 122668308.
(14) 3-Oxodecanoyl-[acp] <=> (3R)-3-Hydroxydecanoyl-[acyl-carrier protein]. (3R)-3-Hydroxydecanoyl-[acyl-carrier protein] + NADP+ <=> 3-Oxodecanoyl-[acp] + NADPH (R04534, EC 1.1.1.100). Catalysed by 3-oxoacyl-[acyl-carrier protein] reductase: 122639671, 122641572, 122641636, 122645927, 122651383.
(15) (3R)-3-Hydroxydecanoyl-[acyl-carrier protein] <=> trans-Dec-2-enoyl-[acp]. (3R)-3-Hydroxydecanoyl-[acyl-carrier protein] <=> trans-Dec-2-enoyl-[acp] + H2O (R04535, EC 4.2.1.59). Catalysed by 3-hydroxyacyl-[acyl-carrier-protein] dehydratase: 122648710.
(16) trans-Dec-2-enoyl-[acp] <=> Decanoyl-[acp]. Decanoyl-[acp] + NAD+ <=> trans-Dec-2-enoyl-[acp] + NADH + H+ (R04961, EC 1.3.1.9). Catalysed by enoyl-[acyl-carrier protein] reductase I: 122642983, 122643124. Alternatively: Decanoyl-[acp] + NADP+ <=> trans-Dec-2-enoyl-[acp] + NADPH + H+ (R04962, EC 1.3.1.10, 1.3.1.-). Catalysed by enoyl-[acyl-carrier protein] reductase I: 122642983, 122643124; mitochondrial enoyl-[acyl-carrier protein] reductase / trans-2-enoyl-CoA reductase: 122648422.
(17) Decanoyl-[acp] + Malonyl-[acyl-carrier protein] <=> 3-Oxododecanoyl-[acp]. Decanoyl-[acp] + Malonyl-[acyl-carrier protein] <=> 3-Oxododecanoyl-[acp] + CO2 + Acyl-carrier protein (R04963, EC 2.3.1.179). Catalysed by 3-oxoacyl-[acyl-carrier-protein] synthase II: 122642293, 122656212, 122658437, 122658438, 122661244, 122661245, 122664135, 122668018, 122668308.
(18) 3-Oxododecanoyl-[acp] <=> (3R)-3-Hydroxydodecanoyl-[acyl-carrier protein]. (3R)-3-Hydroxydodecanoyl-[acyl-carrier protein] + NADP+ <=> 3-Oxododecanoyl-[acp] + NADPH + H+ (R04964, EC 1.1.1.100). Catalysed by 3-oxoacyl-[acyl-carrier protein] reductase: 122639671, 122641572, 122641636, 122645927, 122651383.
(19) (3R)-3-Hydroxydodecanoyl-[acyl-carrier protein] <=> trans-Dodec-2-enoyl-[acp]. (3R)-3-Hydroxydodecanoyl-[acyl-carrier protein] <=> trans-Dodec-2-enoyl-[acp] + H2O (R04965, EC 4.2.1.59). Catalysed by 3-hydroxyacyl-[acyl-carrier-protein] dehydratase: 122648710.
(20) trans-Dodec-2-enoyl-[acp] <=> Dodecanoyl-[acyl-carrier protein]. Dodecanoyl-[acyl-carrier protein] + NAD+ <=> trans-Dodec-2-enoyl-[acp] + NADH + H+ (R04724, EC 1.3.1.9). Catalysed by enoyl-[acyl-carrier protein] reductase I: 122642983, 122643124. Alternatively: Dodecanoyl-[acyl-carrier protein] + NADP+ <=> trans-Dodec-2-enoyl-[acp] + NADPH + H+ (R04725, EC 1.3.1.10, 1.3.1.-). Catalysed by enoyl-[acyl-carrier protein] reductase I: 122642983, 122643124; mitochondrial enoyl-[acyl-carrier protein] reductase / trans-2-enoyl-CoA reductase: 122648422.
(21) Dodecanoyl-[acyl-carrier protein] + Malonyl-[acyl-carrier protein] <=> 3-Oxotetradecanoyl-[acp]. Dodecanoyl-[acyl-carrier protein] + Malonyl-[acyl-carrier protein] <=> 3-Oxotetradecanoyl-[acp] + CO2 + Acyl-carrier protein (R04726, EC 2.3.1.179). Catalysed by 3-oxoacyl-[acyl-carrier-protein] synthase II: 122642293, 122656212, 122658437, 122658438, 122661244, 122661245, 122664135, 122668018, 122668308.
(22) 3-Oxotetradecanoyl-[acp] <=> (3R)-3-Hydroxytetradecanoyl-[acyl-carrier protein]. (3R)-3-Hydroxytetradecanoyl-[acyl-carrier protein] + NADP+ <=> 3-Oxotetradecanoyl-[acp] + NADPH + H+ (R04566, EC 1.1.1.100). Catalysed by 3-oxoacyl-[acyl-carrier protein] reductase: 122639671, 122641572, 122641636, 122645927, 122651383.
(23) (3R)-3-Hydroxytetradecanoyl-[acyl-carrier protein] <=> trans-Tetradec-2-enoyl-[acp]. (3R)-3-Hydroxytetradecanoyl-[acyl-carrier protein] <=> trans-Tetradec-2-enoyl-[acp] + H2O (R04568, EC 4.2.1.59). Catalysed by 3-hydroxyacyl-[acyl-carrier-protein] dehydratase: 122648710.
(24) trans-Tetradec-2-enoyl-[acp] <=> Tetradecanoyl-[acp]. Tetradecanoyl-[acp] + NAD+ <=> trans-Tetradec-2-enoyl-[acp] + NADH + H+ (R04966, EC 1.3.1.9). Catalysed by enoyl-[acyl-carrier protein] reductase I: 122642983, 122643124. Alternatively: Tetradecanoyl-[acp] + NADP+ <=> trans-Tetradec-2-enoyl-[acp] + NADPH + H+ (R04967, EC 1.3.1.10, 1.3.1.-). Catalysed by enoyl-[acyl-carrier protein] reductase I: 122642983, 122643124; mitochondrial enoyl-[acyl-carrier protein] reductase / trans-2-enoyl-CoA reductase: 122648422.
(25) Tetradecanoyl-[acp] + Malonyl-[acyl-carrier protein] <=> 3-Oxohexadecanoyl-[acp]. Tetradecanoyl-[acp] + Malonyl-[acyl-carrier protein] <=> 3-Oxohexadecanoyl-[acp] + CO2 + Acyl-carrier protein (R04968, EC 2.3.1.179). Catalysed by 3-oxoacyl-[acyl-carrier-protein] synthase II: 122642293, 122656212, 122658437, 122658438, 122661244, 122661245, 122664135, 122668018, 122668308.
(26) 3-Oxohexadecanoyl-[acp] <=> (3R)-3-Hydroxypalmitoyl-[acyl-carrier protein]. (3R)-3-Hydroxypalmitoyl-[acyl-carrier protein] + NADP+ <=> 3-Oxohexadecanoyl-[acp] + NADPH + H+ (R04543, EC 1.1.1.100). Catalysed by 3-oxoacyl-[acyl-carrier protein] reductase: 122639671, 122641572, 122641636, 122645927, 122651383.
(27) (3R)-3-Hydroxypalmitoyl-[acyl-carrier protein] <=> trans-Hexadec-2-enoyl-[acp]. (3R)-3-Hydroxypalmitoyl-[acyl-carrier protein] <=> trans-Hexadec-2-enoyl-[acp] + H2O (R04544, EC 4.2.1.59). Catalysed by 3-hydroxyacyl-[acyl-carrier-protein] dehydratase: 122648710.
(28) trans-Hexadec-2-enoyl-[acp] <=> Hexadecanoyl-[acp]. Hexadecanoyl-[acp] + NAD+ <=> trans-Hexadec-2-enoyl-[acp] + NADH + H+ (R04969, EC 1.3.1.9). Catalysed by enoyl-[acyl-carrier protein] reductase I: 122642983, 122643124. Alternatively: Hexadecanoyl-[acp] + NADP+ <=> trans-Hexadec-2-enoyl-[acp] + NADPH + H+ (R04970, EC 1.3.1.10, 1.3.1.-). Catalysed by enoyl-[acyl-carrier protein] reductase I: 122642983, 122643124; mitochondrial enoyl-[acyl-carrier protein] reductase / trans-2-enoyl-CoA reductase: 122648422.

beta-Oxidation (module M00087, complete in this genome):
(1) Palmitoyl-CoA <=> trans-Hexadec-2-enoyl-CoA. Palmitoyl-CoA + FAD <=> trans-Hexadec-2-enoyl-CoA + FADH2 (R01279, EC 1.3.3.6, 1.3.8.7). Catalysed by acyl-CoA oxidase: 122639906, 122647461, 122648327, 122664614, 122671556; acyl-CoA dehydrogenase: 122657650.
(2) trans-Hexadec-2-enoyl-CoA <=> (S)-3-Hydroxyhexadecanoyl-CoA. (S)-3-Hydroxyhexadecanoyl-CoA <=> trans-Hexadec-2-enoyl-CoA + H2O (R04738, EC 4.2.1.17). Catalysed by enoyl-CoA hydratase: 122672775; enoyl-CoA hydratase/3-hydroxyacyl-CoA dehydrogenase: 122656041, 122658061, 122671461.
(3) (S)-3-Hydroxyhexadecanoyl-CoA <=> 3-Oxopalmitoyl-CoA. (S)-3-Hydroxyhexadecanoyl-CoA + NAD+ <=> 3-Oxopalmitoyl-CoA + NADH + H+ (R04737, EC 1.1.1.211, 1.1.1.35). Catalysed by enoyl-CoA hydratase/3-hydroxyacyl-CoA dehydrogenase: 122656041, 122658061, 122671461.
(4) 3-Oxopalmitoyl-CoA <=> Tetradecanoyl-CoA + Acetyl-CoA. Tetradecanoyl-CoA + Acetyl-CoA <=> CoA + 3-Oxopalmitoyl-CoA (R03991, EC 2.3.1.16). Catalysed by acetyl-CoA acyltransferase 1: 122653513, 122668104.
(5) Tetradecanoyl-CoA <=> trans-Tetradec-2-enoyl-CoA. Tetradecanoyl-CoA + FAD <=> trans-Tetradec-2-enoyl-CoA + FADH2 (R03990, EC 1.3.3.6, 1.3.8.7). Catalysed by acyl-CoA oxidase: 122639906, 122647461, 122648327, 122664614, 122671556; acyl-CoA dehydrogenase: 122657650.
(6) trans-Tetradec-2-enoyl-CoA <=> (S)-3-Hydroxytetradecanoyl-CoA. (S)-3-Hydroxytetradecanoyl-CoA <=> trans-Tetradec-2-enoyl-CoA + H2O (R04740, EC 4.2.1.17). Catalysed by enoyl-CoA hydratase: 122672775; enoyl-CoA hydratase/3-hydroxyacyl-CoA dehydrogenase: 122656041, 122658061, 122671461.
(7) (S)-3-Hydroxytetradecanoyl-CoA <=> 3-Oxotetradecanoyl-CoA. (S)-3-Hydroxytetradecanoyl-CoA + NAD+ <=> 3-Oxotetradecanoyl-CoA + NADH (R04739, EC 1.1.1.211, 1.1.1.35). Catalysed by enoyl-CoA hydratase/3-hydroxyacyl-CoA dehydrogenase: 122656041, 122658061, 122671461.
(8) 3-Oxotetradecanoyl-CoA <=> Lauroyl-CoA + Acetyl-CoA. Lauroyl-CoA + Acetyl-CoA <=> CoA + 3-Oxotetradecanoyl-CoA (R03858, EC 2.3.1.16). Catalysed by acetyl-CoA acyltransferase 1: 122653513, 122668104.
(9) Lauroyl-CoA <=> 2-trans-Dodecenoyl-CoA. Lauroyl-CoA + FAD <=> 2-trans-Dodecenoyl-CoA + FADH2 (R03857, EC 1.3.3.6, 1.3.8.7). Catalysed by acyl-CoA oxidase: 122639906, 122647461, 122648327, 122664614, 122671556; acyl-CoA dehydrogenase: 122657650.
(10) 2-trans-Dodecenoyl-CoA <=> (S)-3-Hydroxydodecanoyl-CoA. (S)-3-Hydroxydodecanoyl-CoA <=> 2-trans-Dodecenoyl-CoA + H2O (R04170, EC 4.2.1.17). Catalysed by enoyl-CoA hydratase: 122672775; enoyl-CoA hydratase/3-hydroxyacyl-CoA dehydrogenase: 122656041, 122658061, 122671461.
(11) (S)-3-Hydroxydodecanoyl-CoA <=> 3-Oxododecanoyl-CoA. (S)-3-Hydroxydodecanoyl-CoA + NAD+ <=> 3-Oxododecanoyl-CoA + NADH + H+ (R04741, EC 1.1.1.211, 1.1.1.35). Catalysed by enoyl-CoA hydratase/3-hydroxyacyl-CoA dehydrogenase: 122656041, 122658061, 122671461.
(12) 3-Oxododecanoyl-CoA <=> Decanoyl-CoA + Acetyl-CoA. Decanoyl-CoA + Acetyl-CoA <=> CoA + 3-Oxododecanoyl-CoA (R04742, EC 2.3.1.16). Catalysed by acetyl-CoA acyltransferase 1: 122653513, 122668104.
(13) Decanoyl-CoA <=> trans-Dec-2-enoyl-CoA. Decanoyl-CoA + FAD <=> trans-Dec-2-enoyl-CoA + FADH2 (R04754, EC 1.3.3.6, 1.3.8.7). Catalysed by acyl-CoA oxidase: 122639906, 122647461, 122648327, 122664614, 122671556; acyl-CoA dehydrogenase: 122657650.
(14) trans-Dec-2-enoyl-CoA <=> (S)-Hydroxydecanoyl-CoA. (S)-Hydroxydecanoyl-CoA <=> trans-Dec-2-enoyl-CoA + H2O (R04744, EC 4.2.1.17). Catalysed by enoyl-CoA hydratase: 122672775; enoyl-CoA hydratase/3-hydroxyacyl-CoA dehydrogenase: 122656041, 122658061, 122671461.
(15) (S)-Hydroxydecanoyl-CoA <=> 3-Oxodecanoyl-CoA. (S)-Hydroxydecanoyl-CoA + NAD+ <=> 3-Oxodecanoyl-CoA + NADH + H+ (R04743, EC 1.1.1.211, 1.1.1.35). Catalysed by enoyl-CoA hydratase/3-hydroxyacyl-CoA dehydrogenase: 122656041, 122658061, 122671461.
(16) 3-Oxodecanoyl-CoA <=> Octanoyl-CoA + Acetyl-CoA. Octanoyl-CoA + Acetyl-CoA <=> CoA + 3-Oxodecanoyl-CoA (R03778, EC 2.3.1.16). Catalysed by acetyl-CoA acyltransferase 1: 122653513, 122668104.
(17) Octanoyl-CoA <=> trans-Oct-2-enoyl-CoA. Octanoyl-CoA + FAD <=> trans-Oct-2-enoyl-CoA + FADH2 (R03777, EC 1.3.3.6, 1.3.8.7). Catalysed by acyl-CoA oxidase: 122639906, 122647461, 122648327, 122664614, 122671556; acyl-CoA dehydrogenase: 122657650.
(18) trans-Oct-2-enoyl-CoA <=> (S)-3-Hydroxyoctanoyl-CoA. (S)-3-Hydroxyoctanoyl-CoA <=> trans-Oct-2-enoyl-CoA + H2O (R04746, EC 4.2.1.17). Catalysed by enoyl-CoA hydratase: 122672775; enoyl-CoA hydratase/3-hydroxyacyl-CoA dehydrogenase: 122656041, 122658061, 122671461.
(19) (S)-3-Hydroxyoctanoyl-CoA <=> 3-Oxooctanoyl-CoA. (S)-3-Hydroxyoctanoyl-CoA + NAD+ <=> 3-Oxooctanoyl-CoA + NADH + H+ (R04745, EC 1.1.1.211, 1.1.1.35). Catalysed by enoyl-CoA hydratase/3-hydroxyacyl-CoA dehydrogenase: 122656041, 122658061, 122671461.
(20) 3-Oxooctanoyl-CoA <=> Hexanoyl-CoA + Acetyl-CoA. Hexanoyl-CoA + Acetyl-CoA <=> CoA + 3-Oxooctanoyl-CoA (R04747, EC 2.3.1.16). Catalysed by acetyl-CoA acyltransferase 1: 122653513, 122668104.
(21) Hexanoyl-CoA <=> trans-Hex-2-enoyl-CoA. Hexanoyl-CoA + FAD <=> trans-Hex-2-enoyl-CoA + FADH2 (R04751, EC 1.3.3.6, 1.3.8.7). Catalysed by acyl-CoA oxidase: 122639906, 122647461, 122648327, 122664614, 122671556; acyl-CoA dehydrogenase: 122657650.
(22) trans-Hex-2-enoyl-CoA <=> (S)-Hydroxyhexanoyl-CoA. (S)-Hydroxyhexanoyl-CoA <=> trans-Hex-2-enoyl-CoA + H2O (R04749, EC 4.2.1.17). Catalysed by enoyl-CoA hydratase: 122672775; enoyl-CoA hydratase/3-hydroxyacyl-CoA dehydrogenase: 122656041, 122658061, 122671461.
(23) (S)-Hydroxyhexanoyl-CoA <=> 3-Oxohexanoyl-CoA. (S)-Hydroxyhexanoyl-CoA + NAD+ <=> 3-Oxohexanoyl-CoA + NADH + H+ (R04748, EC 1.1.1.211, 1.1.1.35). Catalysed by enoyl-CoA hydratase/3-hydroxyacyl-CoA dehydrogenase: 122656041, 122658061, 122671461.
(24) 3-Oxohexanoyl-CoA <=> Butanoyl-CoA + Acetyl-CoA. Acetyl-CoA + Butanoyl-CoA <=> CoA + 3-Oxohexanoyl-CoA (R01177, EC 2.3.1.16, 2.3.1.9). Catalysed by acetyl-CoA C-acetyltransferase: 122656083, 122659854; acetyl-CoA acyltransferase 1: 122653513, 122668104.
(25) Butanoyl-CoA <=> Crotonoyl-CoA. Butanoyl-CoA + FAD <=> FADH2 + Crotonoyl-CoA (R01175, EC 1.3.3.6, 1.3.8.7). Catalysed by acyl-CoA oxidase: 122639906, 122647461, 122648327, 122664614, 122671556; acyl-CoA dehydrogenase: 122657650.
(26) Crotonoyl-CoA <=> (S)-3-Hydroxybutanoyl-CoA. (S)-3-Hydroxybutanoyl-CoA <=> Crotonoyl-CoA + H2O (R03026, EC 4.2.1.17). Catalysed by enoyl-CoA hydratase: 122672775; enoyl-CoA hydratase/3-hydroxyacyl-CoA dehydrogenase: 122656041, 122658061, 122671461.
(27) (S)-3-Hydroxybutanoyl-CoA <=> Acetoacetyl-CoA. (S)-3-Hydroxybutanoyl-CoA + NAD+ <=> Acetoacetyl-CoA + NADH + H+ (R01975, EC 1.1.1.35). Catalysed by enoyl-CoA hydratase/3-hydroxyacyl-CoA dehydrogenase: 122656041, 122658061, 122671461.
(28) Acetoacetyl-CoA <=> Acetyl-CoA. 2 Acetyl-CoA <=> CoA + Acetoacetyl-CoA (R00238, EC 2.3.1.16, 2.3.1.9). Catalysed by acetyl-CoA C-acetyltransferase: 122656083, 122659854; acetyl-CoA acyltransferase 1: 122653513, 122668104.

Phytosterol biosynthesis, squalene 2,3-epoxide => campesterol/sitosterol (module M00917, complete in this genome):
(1) (S)-2,3-Epoxysqualene <=> Cycloartenol (R03200, EC 5.4.99.8). Catalysed by cycloartenol synthase: 122662654.
(2) Cycloartenol <=> 24-Methylidenecycloartanol. Cycloartenol + S-Adenosyl-L-methionine <=> 24-Methylidenecycloartanol + S-Adenosyl-L-homocysteine (R07481, EC 2.1.1.41). Catalysed by sterol 24-C-methyltransferase: 122642777, 122642790, 122642791.
(3) 24-Methylidenecycloartanol <=> 3beta-Hydroxy-4beta,14alpha-dimethyl-9beta,19-cyclo-5alpha-ergost-24(24(1))-en-4alpha-carboxylate. 24-Methylidenecycloartanol + 6 Ferrocytochrome b5 + 3 Oxygen + 6 H+ <=> 3beta-Hydroxy-4beta,14alpha-dimethyl-9beta,19-cyclo-5alpha-ergost-24(24(1))-en-4alpha-carboxylate + 6 Ferricytochrome b5 + 4 H2O (R12377, EC 1.14.18.10). Catalysed by plant 4,4-dimethylsterol C-4alpha-methyl-monooxygenase: 122648006, 122669732.
(4) 3beta-Hydroxy-4beta,14alpha-dimethyl-9beta,19-cyclo-5alpha-ergost-24(24(1))-en-4alpha-carboxylate <=> Cycloeucalenone. 3beta-Hydroxy-4beta,14alpha-dimethyl-9beta,19-cyclo-5alpha-ergost-24(24(1))-en-4alpha-carboxylate + NAD+ <=> Cycloeucalenone + NADH + CO2 + H+ (R12371, EC 1.1.1.418). Catalysed by plant 3beta-hydroxysteroid-4alpha-carboxylate 3-dehydrogenase: 122640370, 122656788.
(5) Cycloeucalenone <=> Cycloeucalenol. Reaction R12399. No gene is listed for this step.
(6) Cycloeucalenol <=> Obtusifoliol (R03775, EC 5.5.1.9). Catalysed by cycloeucalenol cycloisomerase: 122656929, 122671169.
(7) Obtusifoliol <=> 4alpha-Methyl-5alpha-ergosta-8,14,24(28)-trien-3beta-ol. Obtusifoliol + 3 [Reduced NADPH---hemoprotein reductase] + 3 Oxygen <=> 4alpha-Methyl-5alpha-ergosta-8,14,24(28)-trien-3beta-ol + Formate + 3 [Oxidized NADPH---hemoprotein reductase] + 4 H2O (R05731, EC 1.14.14.154). Catalysed by sterol 14alpha-demethylase: 122656514, 122656763.
(8) 4alpha-Methyl-5alpha-ergosta-8,14,24(28)-trien-3beta-ol <=> 4alpha-Methylfecosterol. 4alpha-Methyl-5alpha-ergosta-8,14,24(28)-trien-3beta-ol + NADPH + H+ <=> 4alpha-Methylfecosterol + NADP+ (R07483, EC 1.3.1.70). Catalysed by Delta14-sterol reductase: 122641996.
(9) 4alpha-Methylfecosterol <=> 24-Methylenelophenol (R07484, EC 5.3.3.5). Catalysed by cholestenol Delta-isomerase: 122667998.
(10) 24-Methylenelophenol <=> 24-Ethylidenelophenol. S-Adenosyl-L-methionine + 24-Methylenelophenol <=> S-Adenosyl-L-homocysteine + 24-Ethylidenelophenol (R05776, EC 2.1.1.143). Catalysed by 24-methylenesterol C-methyltransferase: 122658011, 122661951.
(11) 24-Ethylidenelophenol <=> 4alpha-Carboxy-stigmasta-7,24(24(1))-dien-3beta-ol. 24-Ethylidenelophenol + 6 Ferrocytochrome b5 + 3 Oxygen + 6 H+ <=> 4alpha-Carboxy-stigmasta-7,24(24(1))-dien-3beta-ol + 6 Ferricytochrome b5 + 4 H2O (R12379, EC 1.14.18.11). Catalysed by plant 4alpha-monomethylsterol monooxygenase: 122651833, 122671597.
(12) 4alpha-Carboxy-stigmasta-7,24(24(1))-dien-3beta-ol <=> Avenastenone. 4alpha-Carboxy-stigmasta-7,24(24(1))-dien-3beta-ol + NAD+ <=> Avenastenone + NADH + CO2 + H+ (R12376, EC 1.1.1.418). Catalysed by plant 3beta-hydroxysteroid-4alpha-carboxylate 3-dehydrogenase: 122640370, 122656788.
(13) Avenastenone <=> Delta7-Avenasterol. Reaction R12401. No gene is listed for this step.
(14) Delta7-Avenasterol <=> 5-Dehydroavenasterol. Delta7-Avenasterol + 2 Ferrocytochrome b5 + Oxygen + 2 H+ <=> 5-Dehydroavenasterol + 2 Ferricytochrome b5 + 2 H2O (R07486, EC 1.14.19.20). Catalysed by Delta7-sterol 5-desaturase: 122645385, 122649487.
(15) 5-Dehydroavenasterol <=> Isofucosterol (R07487, EC 1.3.1.21). Catalysed by 7-dehydrocholesterol reductase: 122661271.
(16) Isofucosterol <=> beta-Sitosterol. Isofucosterol + NADPH + H+ <=> beta-Sitosterol + NADP+ (R07488, EC 1.3.1.-). Catalysed by Delta24-sterol reductase: 122664415.
(17) From the product of step 9: 24-Methylenelophenol <=> 3beta-Hydroxyergosta-7,24(24(1))-dien-4alpha-carboxylate. 24-Methylenelophenol + 6 Ferrocytochrome b5 + 3 Oxygen + 6 H+ <=> 3beta-Hydroxyergosta-7,24(24(1))-dien-4alpha-carboxylate + 6 Ferricytochrome b5 + 4 H2O (R12378, EC 1.14.18.11). Catalysed by plant 4alpha-monomethylsterol monooxygenase: 122651833, 122671597.
(18) 3beta-Hydroxyergosta-7,24(24(1))-dien-4alpha-carboxylate <=> Episterone. 3beta-Hydroxyergosta-7,24(24(1))-dien-4alpha-carboxylate + NAD+ <=> Episterone + NADH + CO2 + H+ (R12375, EC 1.1.1.418). Catalysed by plant 3beta-hydroxysteroid-4alpha-carboxylate 3-dehydrogenase: 122640370, 122656788.
(19) Episterone <=> Episterol. Reaction R12400. No gene is listed for this step.
(20) Episterol <=> 5-Dehydroepisterol. Episterol + 2 Ferrocytochrome b5 + Oxygen + 2 H+ <=> 5-Dehydroepisterol + 2 Ferricytochrome b5 + 2 H2O (R07491, EC 1.14.19.20). Catalysed by Delta7-sterol 5-desaturase: 122645385, 122649487.
(21) 5-Dehydroepisterol <=> 24-Methylenecholesterol (R07492, EC 1.3.1.21). Catalysed by 7-dehydrocholesterol reductase: 122661271.
(22) 24-Methylenecholesterol <=> Campesterol. 24-Methylenecholesterol + NADPH + H+ <=> Campesterol + NADP+ (R07493, EC 1.3.1.-). Catalysed by Delta24-sterol reductase: 122664415.

Jasmonic acid biosynthesis (module M00113, complete in this genome):
(1) (9Z,12Z,15Z)-Octadecatrienoic acid <=> 13(S)-HPOT. (9Z,12Z,15Z)-Octadecatrienoic acid + Oxygen <=> 13(S)-HPOT (R07869, EC 1.13.11.12). Catalysed by lipoxygenase: 122641650, 122641655, 122642300, 122643837, 122643838, 122654785, 122656748, 122663274, 122667970, 122670626.
(2) 13(S)-HPOT <=> (9Z,15Z)-(13S)-12,13-Epoxyoctadeca-9,11,15-trienoic acid. 13(S)-HPOT <=> (9Z,15Z)-(13S)-12,13-Epoxyoctadeca-9,11,15-trienoic acid + H2O (R07863, EC 4.2.1.92). Catalysed by hydroperoxide dehydratase: 122658185, 122661867, 122662757.
(3) (9Z,15Z)-(13S)-12,13-Epoxyoctadeca-9,11,15-trienoic acid <=> (9S,13S,15Z)-12-Oxophyto-10,15-dienoate (R03402, EC 5.3.99.6). Catalysed by allene oxide cyclase: 122653565, 122663856.
(4) (9S,13S,15Z)-12-Oxophyto-10,15-dienoate <=> (9S,13S,15Z)-12-Oxo-10,11-dihydrophyto-15-enoate. (9S,13S,15Z)-12-Oxo-10,11-dihydrophyto-15-enoate + NADP+ <=> (9S,13S,15Z)-12-Oxophyto-10,15-dienoate + NADPH + H+ (R03401, EC 1.3.1.42). Catalysed by 12-oxophytodienoic acid reductase: 122646802, 122646803, 122654323, 122654474, 122669094, 122669095, 122669171.
(5) (9S,13S,15Z)-12-Oxo-10,11-dihydrophyto-15-enoate <=> OPC8-CoA. ATP + (9S,13S,15Z)-12-Oxo-10,11-dihydrophyto-15-enoate + CoA <=> AMP + Diphosphate + OPC8-CoA (R07887, EC 6.2.1.-). Catalysed by OPC-8:0 CoA ligase 1: 122655812, 122660106, 122661628.
(6) OPC8-CoA <=> trans-2-Enoyl-OPC8-CoA. OPC8-CoA + FAD <=> trans-2-Enoyl-OPC8-CoA + FADH2 (R07888, EC 1.3.3.6). Catalysed by acyl-CoA oxidase: 122639906, 122647461, 122648327, 122664614, 122671556.
(7) trans-2-Enoyl-OPC8-CoA => 3-Oxo-OPC8-CoA. 3-Hydroxy-OPC8-CoA <=> trans-2-Enoyl-OPC8-CoA + H2O (R07889, EC 4.2.1.17). Catalysed by enoyl-CoA hydratase/3-hydroxyacyl-CoA dehydrogenase: 122656041, 122658061, 122671461. Alternatively: 3-Hydroxy-OPC8-CoA + NAD+ <=> 3-Oxo-OPC8-CoA + NADH + H+ (R07890, EC 1.1.1.211, 1.1.1.35). Catalysed by enoyl-CoA hydratase/3-hydroxyacyl-CoA dehydrogenase: 122656041, 122658061, 122671461.
(8) 3-Oxo-OPC8-CoA <=> OPC6-CoA. OPC6-CoA + Acetyl-CoA <=> CoA + 3-Oxo-OPC8-CoA (R07891, EC 2.3.1.16). Catalysed by acetyl-CoA acyltransferase 1: 122653513, 122668104.
(9) OPC6-CoA <=> trans-2-Enoyl-OPC6-CoA. OPC6-CoA + FAD <=> trans-2-Enoyl-OPC6-CoA + FADH2 (R07892, EC 1.3.3.6). Catalysed by acyl-CoA oxidase: 122639906, 122647461, 122648327, 122664614, 122671556.
(10) trans-2-Enoyl-OPC6-CoA => 3-Oxo-OPC6-CoA. 3-Hydroxy-OPC6-CoA <=> trans-2-Enoyl-OPC6-CoA + H2O (R07893, EC 4.2.1.17). Catalysed by enoyl-CoA hydratase/3-hydroxyacyl-CoA dehydrogenase: 122656041, 122658061, 122671461. Alternatively: 3-Hydroxy-OPC6-CoA + NAD+ <=> 3-Oxo-OPC6-CoA + NADH + H+ (R07894, EC 1.1.1.211, 1.1.1.35). Catalysed by enoyl-CoA hydratase/3-hydroxyacyl-CoA dehydrogenase: 122656041, 122658061, 122671461.
(11) 3-Oxo-OPC6-CoA <=> OPC4-CoA. OPC4-CoA + Acetyl-CoA <=> CoA + 3-Oxo-OPC6-CoA (R07895, EC 2.3.1.16). Catalysed by acetyl-CoA acyltransferase 1: 122653513, 122668104.
(12) OPC4-CoA <=> trans-2-Enoyl-OPC4-CoA. OPC4-CoA + FAD <=> trans-2-Enoyl-OPC4-CoA + FADH2 (R07896, EC 1.3.3.6). Catalysed by acyl-CoA oxidase: 122639906, 122647461, 122648327, 122664614, 122671556.
(13) trans-2-Enoyl-OPC4-CoA => 3-Oxo-OPC4-CoA. 3-Hydroxy-OPC4-CoA <=> trans-2-Enoyl-OPC4-CoA + H2O (R07897, EC 4.2.1.17). Catalysed by enoyl-CoA hydratase/3-hydroxyacyl-CoA dehydrogenase: 122656041, 122658061, 122671461. Alternatively: 3-Hydroxy-OPC4-CoA + NAD+ <=> 3-Oxo-OPC4-CoA + NADH + H+ (R07898, EC 1.1.1.211, 1.1.1.35). Catalysed by enoyl-CoA hydratase/3-hydroxyacyl-CoA dehydrogenase: 122656041, 122658061, 122671461.
(14) 3-Oxo-OPC4-CoA <=> (+)-7-Isojasmonic acid CoA. (+)-7-Isojasmonic acid CoA + Acetyl-CoA <=> CoA + 3-Oxo-OPC4-CoA (R07899, EC 2.3.1.16). Catalysed by acetyl-CoA acyltransferase 1: 122653513, 122668104.
(15) (+)-7-Isojasmonic acid CoA <=> (+)-7-Isojasmonic acid. Reaction R07902. No gene is listed for this step.

N-glycan precursor biosynthesis (module M00055, complete in this genome):
(1) Dolichyl phosphate <=> N-Acetyl-D-glucosaminyldiphosphodolichol. UDP-N-acetyl-alpha-D-glucosamine + Dolichyl phosphate <=> UMP + N-Acetyl-D-glucosaminyldiphosphodolichol (R05969, EC 2.7.8.15). Catalysed by UDP-N-acetylglucosamine--dolichyl-phosphate N-acetylglucosaminephosphotransferase: 122646727, 122664004.
(2) N-Acetyl-D-glucosaminyldiphosphodolichol <=> N,N'-Chitobiosyldiphosphodolichol. UDP-N-acetyl-D-glucosamine + N-Acetyl-D-glucosaminyldiphosphodolichol <=> UDP + N,N'-Chitobiosyldiphosphodolichol (R05970, EC 2.4.1.141). Catalysed by beta-1,4-N-acetylglucosaminyltransferase: 122661045, 122670506; beta-1,4-N-acetylglucosaminyltransferase: 122656689, 122663588.
(3) N,N'-Chitobiosyldiphosphodolichol <=> (GlcNAc)2 (Man)1 (PP-Dol)1. GDP-D-mannose + N,N'-Chitobiosyldiphosphodolichol <=> GDP + G00003 (R05972, EC 2.4.1.142). Catalysed by beta-1,4-mannosyltransferase: 122655984.
(4) (GlcNAc)2 (Man)1 (PP-Dol)1 <=> (GlcNAc)2 (Man)2 (PP-Dol)1. GDP-D-mannose + G00003 <=> GDP + G00004 (R05973, EC 2.4.1.132). Catalysed by alpha-1,3/alpha-1,6-mannosyltransferase: 122667170.
(5) (GlcNAc)2 (Man)2 (PP-Dol)1 <=> (GlcNAc)2 (Man)3 (PP-Dol)1. GDP-D-mannose + G00004 <=> GDP + G00005 (R06238, EC 2.4.1.257). Catalysed by alpha-1,3/alpha-1,6-mannosyltransferase: 122667170.
(6) (GlcNAc)2 (Man)3 (PP-Dol)1 <=> (GlcNAc)2 (Man)4 (PP-Dol)1. G00005 + GDP-D-mannose <=> G10526 + GDP (R06127, EC 2.4.1.131). Catalysed by alpha-1,2-mannosyltransferase: 122654620, 122670334.
(7) (GlcNAc)2 (Man)4 (PP-Dol)1 <=> (GlcNAc)2 (Man)5 (PP-Dol)1. G10526 + GDP-D-mannose <=> G00006 + GDP (R06128, EC 2.4.1.131). Catalysed by alpha-1,2-mannosyltransferase: 122654620, 122670334.
(8) (GlcNAc)2 (Man)5 (PP-Dol)1 <=> (GlcNAc)2 (Man)6 (PP-Dol)1. Dolichyl phosphate D-mannose + G00006 <=> Dolichyl phosphate + G10595 (R06258, EC 2.4.1.258). Catalysed by alpha-1,3-mannosyltransferase: 122669677.
